AGORA2 Staphylococcus aureus HI049C: Thiamine metabolism
Organism: Staphylococcus aureus HI049C
9 reactions and 9 genes.

1. tRNA uracil 4-sulfurtransferase (THII)
   Adenylyl-[ThiS protein] + S-sulfanylcysteine-[IscS protein] + NADPH ⇌ AMP + HS-[IscS protein] + NADP+ + Thiocarboxy-[ThiS protein]  (cytosol)
   Genes: 1157000.3.1699_21.peg

2. thiazole phosphate synthesis (THZPSN)
   ATP + L-cysteine + 1-deoxy-D-xylulose 5-phosphate + L-tyrosine → 4-Hydroxy-benzyl alcohol + 4-Methyl-5-(2-phosphoethyl)-thiazole + L-alanine + AMP + CO2 + H2O + H+ + Diphosphate  (cytosol)
   Genes: unknown genes and SW5_RS12080 and unknown gene
   MetaNetX MNXR69971

3. thiamine-phosphate diphosphorylase (TMPPP), EC 2.5.1.3
   2-Methyl-4-amino-5-hydroxymethylpyrimidine diphosphate + 4-Methyl-5-(2-phosphoethyl)-thiazole + H+ → Diphosphate + Thiamin monophosphate  (cytosol)
   Genes: SW5_RS14465
   MetaNetX MNXR55960

4. Thiamine-phosphate diphosphorylase (TMPPP_1)
   2-Methyl-4-amino-5-hydroxymethylpyrimidine diphosphate + 4-Methyl-5-[2-(phosphonooxy)ethyl]-1,3-thiazole-2-carboxylate + 2 H+ ⇌ CO2 + Diphosphate + Thiamin monophosphate  (cytosol)
   Genes: 1157000.3.2062_5.peg

5. Thiamin Pyrophosphokinase (Ec 2.7.6.2) (TMDPK)
   ATP + Thiamin → AMP + H+ + Thiamine diphosphate  (cytosol)
   Genes: SW5_RS09785
   KEGG R00619; MetaNetX MNXR104886

6. thiaminase (TMN), EC 3.5.99.2
   H2O + Thiamin → 4-Amino-5-hydroxymethyl-2-methylpyrimidine + 4-Methyl-5-(2-hydroxyethyl)-thiazole + H+  (cytosol)
   Genes: SW5_RS14480
   MetaNetX MNXR5106

7. hydroxymethylpyrimidine kinase (ATP) (HMPK1), EC 2.7.1.49
   4-Amino-5-hydroxymethyl-2-methylpyrimidine + ATP → 4-Amino-2-methyl-5-phosphomethylpyrimidine + ADP + H+  (cytosol)
   Genes: SW5_RS14475
   MetaNetX MNXR2985

8. phosphomethylpyrimidine kinase (PMPK), EC 2.7.4.7
   4-Amino-2-methyl-5-phosphomethylpyrimidine + ATP → 2-Methyl-4-amino-5-hydroxymethylpyrimidine diphosphate + ADP  (cytosol)
   Genes: 1157000.3.2064_18.peg
   MetaNetX MNXR69768

9. hydroxyethylthiazole kinase (HETZK), EC 2.7.1.50
   4-Methyl-5-(2-hydroxyethyl)-thiazole + ATP → 4-Methyl-5-(2-phosphoethyl)-thiazole + ADP + H+  (cytosol)
   Genes: SW5_RS14470
   MetaNetX MNXR2946

Genes: SW5_RS14470, SW5_RS14475, 1157000.3.2064_18.peg, 1157000.3.1699_21.peg, SW5_RS12080, SW5_RS09785, SW5_RS14480, SW5_RS14465, 1157000.3.2062_5.peg